Glycolysis / Gluconeogenesis in an organism or community that the file does not name
Subsystem of 24_shewanella_putrefaciens_gca_900457045 (hariszaf/metabolic_toy_model), a genome-scale metabolic model of an organism or community that the file does not name. It holds 17 reactions and 22 genes.
The model file names no subsystems; reactions are grouped by the subsystem or pathway that their identifiers have in BiGG, VMH, KEGG or MetaCyc, so a group may be only a fragment of its pathway.

reaction | equation | compartment | EC | gene rule | PMID
rxn00247_c0: ATP:oxaloacetate carboxy-lyase (transphosphorylating;phosphoenolpyruvate-forming) | ATP + Oxaloacetate → ADP + CO2 + Phosphoenolpyruvate | cytosol | 4.1.1.49 | ENSB:7r51aDSARot2XOz | -
rxn00459_c0: 2-phospho-D-glycerate hydro-lyase (phosphoenolpyruvate-forming) | 2-Phospho-D-glycerate ⇌ H2O + Phosphoenolpyruvate | cytosol | 4.2.1.11 | ENSB:ELunxbcMl-IrWSZ | -
rxn00148_c0: ATP:pyruvate 2-O-phosphotransferase | ATP + Pyruvate → ADP + Phosphoenolpyruvate + H+ | cytosol | 2.7.1.40 | ENSB:eTDcmtE1vkPoaeT | -
rxn02380_c0: beta-D-Glucose 6-phosphate ketol-isomerase | beta-D-Glucose 6-phosphate ⇌ D-fructose-6-phosphate | cytosol | 5.3.1.9 | ENSB:44jj07t-gfRitg8 | -
rxn01106_c0: 2-Phospho-D-glycerate 2,3-phosphomutase | 2-Phospho-D-glycerate ⇌ 3-Phosphoglycerate | cytosol | 5.4.2.1, 5.4.2.11, 5.4.2.12 | ENSB:asZ8WZcxDFsZCDq | -
rxn01100_c0: ATP:3-phospho-D-glycerate 1-phosphotransferase | ATP + 3-Phosphoglycerate ⇌ ADP + 1,3-Bisphospho-D-glycerate | cytosol | 2.7.2.3 | ENSB:mdLx_H0uCD-y40h | -
rxn00781_c0: D-Glyceraldehyde-3-phosphate:NAD+ oxidoreductase(phosphorylating) | NAD + Phosphate + Glyceraldehyde3-phosphate ⇌ NADH + H+ + 1,3-Bisphospho-D-glycerate | cytosol | 1.2.1.12, 1.2.1.59 | ENSB:tqm7jseU1GG8Yyr | -
rxn00782_c0: D-Glyceraldehyde-3-phosphate:NADP+ oxidoreductase(phosphorylating) | NADPH + H+ + 1,3-Bisphospho-D-glycerate → NADP + Phosphate + Glyceraldehyde3-phosphate | cytosol | 1.2.1.13, 1.2.1.59 | ENSB:3MAOtX0CwDns-GB | -
rxn00747_c0: D-glyceraldehyde-3-phosphate aldose-ketose-isomerase | Glyceraldehyde3-phosphate ⇌ Glycerone-phosphate | cytosol | 5.3.1.1 | ENSB:bFFom1tETL__BbR | -
rxn00543_c0: Ethanol:NAD+ oxidoreductase | NAD + Ethanol ⇌ NADH + H+ + Acetaldehyde | cytosol | 1.1.1.1, 1.1.1.71 | ENSB:JkuJhHLSojR6uHd or ENSB:w5cfYri5bcAFHZ8 or ENSB:TmF7zRTbqiBVRFb | -
rxn00506_c0: Acetaldehyde:NAD+ oxidoreductase | H2O + NAD + Acetaldehyde → NADH + Acetate + 2 H+ | cytosol | 1.2.1.3, 1.2.1.5 | ENSB:kKpS7fDZqKNUC9R | -
rxn00175_c0: Acetate:CoA ligase (AMP-forming) | ATP + CoA + Acetate → PPi + AMP + Acetyl-CoA + H+ | cytosol | 6.2.1.1 | ENSB:x2KYFzFCyepTXNI | -
rxn01871_c0: acetyl-CoA:enzyme N6-(dihydrolipoyl)lysine S-acetyltransferase | Acetyl-CoA + Dihydrolipoamide ⇌ CoA + S-Acetyldihydrolipoamide | cytosol | 2.3.1.12 | ENSB:5rlfH52f1pw1xc7 | -
rxn02342_c0: 2-(alpha-Hydroxyethyl)thiamine diphosphate:lipoamide | Lipoamide + 2-Hydroxyethyl-ThPP ⇌ TPP + S-Acetyldihydrolipoamide | cytosol | 1.2.4.1 | ENSB:YTARNYA7MhqlwB_ | -
rxn00011_c0: pyruvate:thiamin diphosphate acetaldehydetransferase (decarboxylating) | Pyruvate + TPP + H+ → CO2 + 2-Hydroxyethyl-ThPP | cytosol | 1.2.4.1, 2.2.1.6, 4.1.1.1 | ENSB:YTARNYA7MhqlwB_ or ((ENSB:2BrqERcGcRUvDX6 or ENSB:jfBc0V4GqmJmpsR) and (ENSB:v18edLcC2m8D7Zv or ENSB:L0Pf8BgpvzAnVd8)) | -
rxn00704_c0: alpha-D-Glucose 1-phosphate 1,6-phosphomutase | Glucose-1-phosphate ⇌ D-glucose-6-phosphate | cytosol | 5.4.2.2, 5.4.2.5 | ENSB:FI9eRHCjnYJdMuC | -
rxn01171_c0: D-glucose 1-epimerase | D-Glucose ⇌ beta-D-Glucose | cytosol | 5.1.3.3 | ENSB:HyGujqELqYotmyM | -